Transport, periplasmatic in Escherichia coli KTE186 (part 2 of 6)
Subsystem of AGORA2 Escherichia coli KTE186, a genome-scale metabolic model of Escherichia coli KTE186, version 2.01. It holds 1139 reactions.

reaction | equation | compartment | EC | gene rule | PMID
ALAGLNtex: L-alanyl-L-glutamine diffusion extracellular to periplasm | L-alanyl-L-glutamine [extracellular space] <=> L-alanyl-L-glutamine [periplasm] | several | - | - | -
ALAGLNabcpp: L-alanyl-L-glutamine transport via ABC system, periplasmatic | L-alanyl-L-glutamine [periplasm] + ATP [cytosol] + Water [cytosol] => ADP [cytosol] + L-alanyl-L-glutamine [cytosol] + proton [cytosol] + hydrogenphosphate [cytosol] | several | - | - | -
ALAGLUtex: L-alanyl-L-glutamate diffusion extracellular to periplasm | L-alanyl-L-glutamate [extracellular space] <=> L-alanyl-L-glutamate [periplasm] | several | - | - | -
ALAGLUabcpp: L-alanyl-L-glutamate transport via ABC system, periplasmatic | L-alanyl-L-glutamate [periplasm] + ATP [cytosol] + Water [cytosol] => ADP [cytosol] + L-alanyl-L-glutamate [cytosol] + proton [cytosol] + hydrogenphosphate [cytosol] | several | - | - | -
ALAGLYtex: L-alanylglycine diffusion extracellular to periplasm | L-alanylglycine [extracellular space] <=> L-alanylglycine [periplasm] | several | - | - | -
ALAGLYabcpp: L-alanylglycine transport via ABC system, periplasmatic | L-alanylglycine [periplasm] + ATP [cytosol] + Water [cytosol] => ADP [cytosol] + L-alanylglycine [cytosol] + proton [cytosol] + hydrogenphosphate [cytosol] | several | - | - | -
ALAHIStex: L-alanyl-L-histidine diffusion extracellular to periplasm | L-alanyl-L-histidine [extracellular space] <=> L-alanyl-L-histidine [periplasm] | several | - | - | -
ALAHISabcpp: L-alanyl-L-histidine transport via ABC system, periplasmatic | L-alanyl-L-histidine [periplasm] + ATP [cytosol] + Water [cytosol] => ADP [cytosol] + L-alanyl-L-histidine [cytosol] + proton [cytosol] + hydrogenphosphate [cytosol] | several | - | - | -
ALALEUtex: L-alanyl-L-leucine diffusion extracellular to periplasm | L-alanyl-L-leucine [extracellular space] <=> L-alanyl-L-leucine [periplasm] | several | - | - | -
ALALEUabcpp: L-alanyl-L-leucine transport via ABC system, periplasmatic | L-alanyl-L-leucine [periplasm] + ATP [cytosol] + Water [cytosol] => ADP [cytosol] + L-alanyl-L-leucine [cytosol] + proton [cytosol] + hydrogenphosphate [cytosol] | several | - | - | -
ALATHRtex: L-alanyl-L-threonine diffusion extracellular to periplasm | L-alanyl-L-threonine [extracellular space] <=> L-alanyl-L-threonine [periplasm] | several | - | - | -
ALATHRabcpp: L-alanyl-L-threonine transport via ABC system, periplasmatic | L-alanyl-L-threonine [periplasm] + ATP [cytosol] + Water [cytosol] => ADP [cytosol] + L-alanyl-L-threonine [cytosol] + proton [cytosol] + hydrogenphosphate [cytosol] | several | - | - | -
ALA_Dtex: D-alanine diffusion extracellular to periplasm | D-alanine [extracellular space] <=> D-alanine [periplasm] | several | - | - | -
DALAt2rpp: D-Alanine Transport via Proton Symport, periplasmatic | D-alanine [periplasm] + proton [periplasm] <=> D-alanine [cytosol] + proton [cytosol] | several | - | - | -
ALA_Ltex: L-alanine diffusion extracellular to periplasm | L-alanine [extracellular space] <=> L-alanine [periplasm] | several | - | - | -
ALAPAT4tepp: Transport of Alanine via Pat4, periplasmatic | L-alanine [periplasm] <=> L-alanine [cytosol] | several | - | - | -
ALAt2pp: L-alanine transport in via proton symport, periplasmatic | L-alanine [periplasm] + proton [periplasm] => L-alanine [cytosol] + proton [cytosol] | several | - | - | -
ALLTNtex: Allantoin diffusion extracellular to periplasm | Allantoin [extracellular space] <=> Allantoin [periplasm] | several | - | - | -
ALLTNt2rpp: Allatoin transport in via proton symport, periplasmatic | Allantoin [periplasm] + proton [periplasm] <=> Allantoin [cytosol] + proton [cytosol] | several | - | - | -
ALPZ_4OH_GLCtex: 4-Hydroxyalprazolam Glucuronide diffusion extracellular to periplasm | 4-Hydroxyalprazolam Glucuronide [extracellular space] <=> 4-Hydroxyalprazolam Glucuronide [periplasm] | several | - | - | -
ALPZ_4OH_GLCt2pp: Glucuronate transport in via proton symport 4-Hydroxyalprazolam Glucuronide, periplasmatic | 4-Hydroxyalprazolam Glucuronide [periplasm] + proton [periplasm] => 4-Hydroxyalprazolam Glucuronide [cytosol] + proton [cytosol] | several | - | - | -
ALPZ_4OHtepp: beta-glucuronidase reaction product export 4-Hydroxyalprazolam, periplasmatic | 4-Hydroxyalprazolam [cytosol] => 4-Hydroxyalprazolam [periplasm] | several | - | - | -
ALPZ_4OHtex: 4-Hydroxyalprazolam diffusion extracellular to periplasm | 4-Hydroxyalprazolam [extracellular space] <=> 4-Hydroxyalprazolam [periplasm] | several | - | - | -
ALPZ_AOH_GLCtex: Alpha-Hydroxyalprazolam Glucuronide diffusion extracellular to periplasm | Alpha-Hydroxyalprazolam Glucuronide [extracellular space] <=> Alpha-Hydroxyalprazolam Glucuronide [periplasm] | several | - | - | -
ALPZ_AOH_GLCt2pp: Glucuronate transport in via proton symport Alpha-Hydroxyalprazolam Glucuronide, periplasmatic | Alpha-Hydroxyalprazolam Glucuronide [periplasm] + proton [periplasm] => Alpha-Hydroxyalprazolam Glucuronide [cytosol] + proton [cytosol] | several | - | - | -
ALPZ_AOHtepp: beta-glucuronidase reaction product export Alpha-Hydroxyalprazolam, periplasmatic | Alpha-Hydroxyalprazolam [cytosol] => Alpha-Hydroxyalprazolam [periplasm] | several | - | - | -
ALPZ_AOHtex: Alpha-Hydroxyalprazolam diffusion extracellular to periplasm | Alpha-Hydroxyalprazolam [extracellular space] <=> Alpha-Hydroxyalprazolam [periplasm] | several | - | - | -
AM14_GLCtex: Desmethylalfentanil Glucuronide (AM14 Glucuronide) diffusion extracellular to periplasm | Desmethylalfentanil Glucuronide (AM14 Glucuronide) [extracellular space] <=> Desmethylalfentanil Glucuronide (AM14 Glucuronide) [periplasm] | several | - | - | -
AM14_GLCt2pp: Glucuronate transport in via proton symport Desmethylalfentanil Glucuronide (AM14 Glucuronide), periplasmatic | Desmethylalfentanil Glucuronide (AM14 Glucuronide) [periplasm] + proton [periplasm] => Desmethylalfentanil Glucuronide (AM14 Glucuronide) [cytosol] + proton [cytosol] | several | - | - | -
AM14tepp: beta-glucuronidase reaction product export Desmethylalfentanil (AM14), periplasmatic | Desmethylalfentanil (AM14) [cytosol] => Desmethylalfentanil (AM14) [periplasm] | several | - | - | -
AM14tex: Desmethylalfentanil (AM14) diffusion extracellular to periplasm | Desmethylalfentanil (AM14) [extracellular space] <=> Desmethylalfentanil (AM14) [periplasm] | several | - | - | -
AM1CCStepp: beta-glucuronidase reaction product export AM1c (cyclosporine), periplasmatic | AM1c (cyclosporine) [cytosol] => AM1c (cyclosporine) [periplasm] | several | - | - | -
AM1CCStex: AM1c (cyclosporine) diffusion extracellular to periplasm | AM1c (cyclosporine) [extracellular space] <=> AM1c (cyclosporine) [periplasm] | several | - | - | -
AM1CGLCtex: AM1c-glucuronide (cyclosporine) diffusion extracellular to periplasm | AM1c-glucuronide (cyclosporine) [extracellular space] <=> AM1c-glucuronide (cyclosporine) [periplasm] | several | - | - | -
AM1CGLCt2pp: Glucuronate transport in via proton symport AM1c-glucuronide (cyclosporine), periplasmatic | AM1c-glucuronide (cyclosporine) [periplasm] + proton [periplasm] => AM1c-glucuronide (cyclosporine) [cytosol] + proton [cytosol] | several | - | - | -
AM5_GLCtex: N-(4-Hydroxyphenyl)Propanamide Glucuronide (AM5 Glucuronide) diffusion extracellular to periplasm | N-(4-Hydroxyphenyl)Propanamide Glucuronide (AM5 Glucuronide) [extracellular space] <=> N-(4-Hydroxyphenyl)Propanamide Glucuronide (AM5 Glucuronide) [periplasm] | several | - | - | -
AM5_GLCt2pp: Glucuronate transport in via proton symport N-(4-Hydroxyphenyl)Propanamide Glucuronide (AM5 Glucuronide), periplasmatic | N-(4-Hydroxyphenyl)Propanamide Glucuronide (AM5 Glucuronide) [periplasm] + proton [periplasm] => N-(4-Hydroxyphenyl)Propanamide Glucuronide (AM5 Glucuronide) [cytosol] + proton [cytosol] | several | - | - | -
AM5tepp: beta-glucuronidase reaction product export N-(4-Hydroxyphenyl)Propanamide (AM5), periplasmatic | N-(4-Hydroxyphenyl)Propanamide (AM5) [cytosol] => N-(4-Hydroxyphenyl)Propanamide (AM5) [periplasm] | several | - | - | -
AM5tex: N-(4-Hydroxyphenyl)Propanamide (AM5) diffusion extracellular to periplasm | N-(4-Hydroxyphenyl)Propanamide (AM5) [extracellular space] <=> N-(4-Hydroxyphenyl)Propanamide (AM5) [periplasm] | several | - | - | -
AM6_GLCtex: Desmethylnoralfentanil Glucuronide (AM6 Glucuronide) diffusion extracellular to periplasm | Desmethylnoralfentanil Glucuronide (AM6 Glucuronide) [extracellular space] <=> Desmethylnoralfentanil Glucuronide (AM6 Glucuronide) [periplasm] | several | - | - | -
AM6_GLCt2pp: Glucuronate transport in via proton symport Desmethylnoralfentanil Glucuronide (AM6 Glucuronide), periplasmatic | Desmethylnoralfentanil Glucuronide (AM6 Glucuronide) [periplasm] + proton [periplasm] => Desmethylnoralfentanil Glucuronide (AM6 Glucuronide) [cytosol] + proton [cytosol] | several | - | - | -
AM6tepp: beta-glucuronidase reaction product export Desmethylnoralfentanil (AM6), periplasmatic | Desmethylnoralfentanil (AM6) [cytosol] => Desmethylnoralfentanil (AM6) [periplasm] | several | - | - | -
AM6tex: Desmethylnoralfentanil (AM6) diffusion extracellular to periplasm | Desmethylnoralfentanil (AM6) [extracellular space] <=> Desmethylnoralfentanil (AM6) [periplasm] | several | - | - | -
AMIO_C_GLCtex: Carboxylamiodarone Glucuronide (M19) diffusion extracellular to periplasm | Carboxylamiodarone Glucuronide (M19) [extracellular space] <=> Carboxylamiodarone Glucuronide (M19) [periplasm] | several | - | - | -
AMIO_C_GLCt2pp: Glucuronate transport in via proton symport Carboxylamiodarone Glucuronide (M19), periplasmatic | Carboxylamiodarone Glucuronide (M19) [periplasm] + proton [periplasm] => Carboxylamiodarone Glucuronide (M19) [cytosol] + proton [cytosol] | several | - | - | -
AMIO_Ctepp: beta-glucuronidase reaction product export Carboxylamiodarone (M12), periplasmatic | Carboxylamiodarone (M12) [cytosol] => Carboxylamiodarone (M12) [periplasm] | several | - | - | -
AMIO_Ctex: Carboxylamiodarone (M12) diffusion extracellular to periplasm | Carboxylamiodarone (M12) [extracellular space] <=> Carboxylamiodarone (M12) [periplasm] | several | - | - | -
AMIO_GLCtex: Amiodarone Glucuronide (M16) diffusion extracellular to periplasm | Amiodarone Glucuronide (M16) [extracellular space] <=> Amiodarone Glucuronide (M16) [periplasm] | several | - | - | -
AMIO_GLCt2pp: Glucuronate transport in via proton symport Amiodarone Glucuronide (M16), periplasmatic | Amiodarone Glucuronide (M16) [periplasm] + proton [periplasm] => Amiodarone Glucuronide (M16) [cytosol] + proton [cytosol] | several | - | - | -
AMIOtepp: beta-glucuronidase reaction product export Amiodarone, periplasmatic | Amiodarone [cytosol] => Amiodarone [periplasm] | several | - | - | -
AMIOtex: Amiodarone diffusion extracellular to periplasm | Amiodarone [extracellular space] <=> Amiodarone [periplasm] | several | - | - | -
AMNTD_M6_GLCtex: Amantadine M6 Glucuronide diffusion extracellular to periplasm | Amantadine M6 Glucuronide [extracellular space] <=> Amantadine M6 Glucuronide [periplasm] | several | - | - | -
AMNTD_M6_GLCt2pp: Glucuronate transport in via proton symport Amantadine M6 Glucuronide, periplasmatic | Amantadine M6 Glucuronide [periplasm] + proton [periplasm] => Amantadine M6 Glucuronide [cytosol] + proton [cytosol] | several | - | - | -
AMNTD_M6tepp: beta-glucuronidase reaction product export Oxidation Product Of M3 M6, periplasmatic | Oxidation Product Of M3 M6 [cytosol] => Oxidation Product Of M3 M6 [periplasm] | several | - | - | -
AMNTD_M6tex: Oxidation Product Of M3 M6 diffusion extracellular to periplasm | Oxidation Product Of M3 M6 [extracellular space] <=> Oxidation Product Of M3 M6 [periplasm] | several | - | - | -
AMN_B_GLY_GLCtex: 4-Aminobenzoylglycine Glucuronide diffusion extracellular to periplasm | 4-Aminobenzoylglycine Glucuronide [extracellular space] <=> 4-Aminobenzoylglycine Glucuronide [periplasm] | several | - | - | -
AMN_B_GLY_GLCt2pp: Glucuronate transport in via proton symport 4-Aminobenzoylglycine Glucuronide, periplasmatic | 4-Aminobenzoylglycine Glucuronide [periplasm] + proton [periplasm] => 4-Aminobenzoylglycine Glucuronide [cytosol] + proton [cytosol] | several | - | - | -
AMN_B_GLYtepp: beta-glucuronidase reaction product export 4-Aminobenzoylglycine, periplasmatic | 4-Aminobenzoylglycine [cytosol] => 4-Aminobenzoylglycine [periplasm] | several | - | - | -
AMN_B_GLYtex: 4-Aminobenzoylglycine diffusion extracellular to periplasm | 4-Aminobenzoylglycine [extracellular space] <=> 4-Aminobenzoylglycine [periplasm] | several | - | - | -
ARAB_Ltex: L-arabinose diffusion extracellular to periplasm | L-arabinose [extracellular space] <=> L-arabinose [periplasm] | several | - | - | -
ARBabcpp: L-arabinose transport via ABC system, periplasmatic | L-arabinose [periplasm] + ATP [cytosol] + Water [cytosol] => ADP [cytosol] + L-arabinose [cytosol] + proton [cytosol] + hydrogenphosphate [cytosol] | several | 3.6.3.17 | - | -
ARBTtex: Arbutin diffusion extracellular to periplasm | Arbutin [extracellular space] <=> Arbutin [periplasm] | several | - | - | -
ARBTptspp: arbutin transport via PEP:Pyr PTS, periplasmatic | Arbutin [periplasm] + Phosphoenolpyruvate [cytosol] => Arbutin 6-phosphate [cytosol] + Pyruvate [cytosol] | several | - | - | -
ARG_Ltex: L-arginine diffusion extracellular to periplasm | L-arginine [extracellular space] <=> L-arginine [periplasm] | several | - | - | -
r1667pp: Y+Lat2 Utilized Transport, periplasmatic | L-arginine [periplasm] + Ornithine [cytosol] <=> L-arginine [cytosol] + Ornithine [periplasm] | several | - | - | -
ORNabcpp: ornithine transport via ABC system, periplasmatic | ATP [cytosol] + Water [cytosol] + Ornithine [periplasm] => ADP [cytosol] + proton [cytosol] + Ornithine [cytosol] + hydrogenphosphate [cytosol] | several | 3.6.3.21 | - | -
PTRCORNt7pp: putrescine/ornithine antiporter, periplasmatic | Ornithine [cytosol] + Putrescine [periplasm] <=> Ornithine [periplasm] + Putrescine [cytosol] | several | - | - | -
ORNtex: Ornithine diffusion extracellular to periplasm | Ornithine [extracellular space] <=> Ornithine [periplasm] | several | - | - | -
PTRCtex2pp: putrescine excretion (cytosol to extracellular), periplasmatic | Putrescine [cytosol] => Putrescine [periplasm] | several | - | - | -
PTRCabcpp: Putrescine-ABC transport, periplasmatic | ATP [cytosol] + Water [cytosol] + Putrescine [periplasm] => ADP [cytosol] + proton [cytosol] + hydrogenphosphate [cytosol] + Putrescine [cytosol] | several | 3.6.3.31 | - | -
PTRCt2pp: putrescine transport in via proton symport, periplasmatic | proton [periplasm] + Putrescine [periplasm] => proton [cytosol] + Putrescine [cytosol] | several | - | - | -
PTRCtex: Putrescine diffusion extracellular to periplasm | Putrescine [extracellular space] <=> Putrescine [periplasm] | several | - | - | -
ASN_Ltex: L-asparagine diffusion extracellular to periplasm | L-asparagine [extracellular space] <=> L-asparagine [periplasm] | several | - | - | -
ASNt2rpp: L-asparagine reversible transport via proton symport, periplasmatic | L-asparagine [periplasm] + proton [periplasm] <=> L-asparagine [cytosol] + proton [cytosol] | several | - | - | -
ASP_Ltex: L-aspartate diffusion extracellular to periplasm | L-aspartate [extracellular space] <=> L-aspartate [periplasm] | several | - | - | -
ASPabcpp: L-aspartate transport via ABC system, periplasmatic | L-aspartate [periplasm] + ATP [cytosol] + Water [cytosol] => ADP [cytosol] + L-aspartate [cytosol] + proton [cytosol] + hydrogenphosphate [cytosol] | several | 3.6.3.21 | - | -
ASPt2_2ipp: Aspartate transport via proton symport (2 H) irreversible, periplasmatic | L-aspartate [periplasm] + 2 proton [periplasm] => L-aspartate [cytosol] + 2 proton [cytosol] | several | - | - | -
ASPt2_3pp: L-asparate transport via proton symport (3 H), periplasmatic | L-aspartate [periplasm] + 3 proton [periplasm] => L-aspartate [cytosol] + 3 proton [cytosol] | several | - | - | -
ATVACIDtepp: beta-glucuronidase reaction product export atorvastatin-acid, periplasmatic | atorvastatin-acid [cytosol] => atorvastatin-acid [periplasm] | several | - | - | -
ATVACIDtex: atorvastatin-acid diffusion extracellular to periplasm | atorvastatin-acid [extracellular space] <=> atorvastatin-acid [periplasm] | several | - | - | -
ATVACYLGLUCtex: atorvastatin-acyl-glucuronide / G2 diffusion extracellular to periplasm | atorvastatin-acyl-glucuronide / G2 [extracellular space] <=> atorvastatin-acyl-glucuronide / G2 [periplasm] | several | - | - | -
ATVACYLGLUCt2pp: Glucuronate transport in via proton symport atorvastatin-acyl-glucuronide / G2, periplasmatic | atorvastatin-acyl-glucuronide / G2 [periplasm] + proton [periplasm] => atorvastatin-acyl-glucuronide / G2 [cytosol] + proton [cytosol] | several | - | - | -
ATVETHGLUCtex: atorvastatin-ether-glucuronide -G1 diffusion extracellular to periplasm | atorvastatin-ether-glucuronide -G1 [extracellular space] <=> atorvastatin-ether-glucuronide -G1 [periplasm] | several | - | - | -
ATVETHGLUCt2pp: Glucuronate transport in via proton symport atorvastatin-ether-glucuronide -G1, periplasmatic | atorvastatin-ether-glucuronide -G1 [periplasm] + proton [periplasm] => atorvastatin-ether-glucuronide -G1 [cytosol] + proton [cytosol] | several | - | - | -
ATVLACGLUCtex: atorvastatin-lactone-ether-glucuronide / G3 diffusion extracellular to periplasm | atorvastatin-lactone-ether-glucuronide / G3 [extracellular space] <=> atorvastatin-lactone-ether-glucuronide / G3 [periplasm] | several | - | - | -
ATVLACGLUCt2pp: Glucuronate transport in via proton symport atorvastatin-lactone-ether-glucuronide / G3, periplasmatic | atorvastatin-lactone-ether-glucuronide / G3 [periplasm] + proton [periplasm] => atorvastatin-lactone-ether-glucuronide / G3 [cytosol] + proton [cytosol] | several | - | - | -
ATVLACtepp: beta-glucuronidase reaction product export atorvastatin-lactone, periplasmatic | atorvastatin-lactone [cytosol] => atorvastatin-lactone [periplasm] | several | - | - | -
ATVLACtex: atorvastatin-lactone diffusion extracellular to periplasm | atorvastatin-lactone [extracellular space] <=> atorvastatin-lactone [periplasm] | several | - | - | -
BHPM_GLCtex: Bis-(P-Hydroxy-Phenyl)-Pyridyl-2-Methane Glucuronide diffusion extracellular to periplasm | Bis-(P-Hydroxy-Phenyl)-Pyridyl-2-Methane Glucuronide [extracellular space] <=> Bis-(P-Hydroxy-Phenyl)-Pyridyl-2-Methane Glucuronide [periplasm] | several | - | - | -
BHPM_GLCt2pp: Glucuronate transport in via proton symport Bis-(P-Hydroxy-Phenyl)-Pyridyl-2-Methane Glucuronide, periplasmatic | Bis-(P-Hydroxy-Phenyl)-Pyridyl-2-Methane Glucuronide [periplasm] + proton [periplasm] => Bis-(P-Hydroxy-Phenyl)-Pyridyl-2-Methane Glucuronide [cytosol] + proton [cytosol] | several | - | - | -
BHPMtepp: beta-glucuronidase reaction product export (Bis-(P-Hydroxyphenyl)-Pyridyl-2-Methane, periplasmatic | (Bis-(P-Hydroxyphenyl)-Pyridyl-2-Methane [cytosol] => (Bis-(P-Hydroxyphenyl)-Pyridyl-2-Methane [periplasm] | several | - | - | -
BHPMtex: (Bis-(P-Hydroxyphenyl)-Pyridyl-2-Methane diffusion extracellular to periplasm | (Bis-(P-Hydroxyphenyl)-Pyridyl-2-Methane [extracellular space] <=> (Bis-(P-Hydroxyphenyl)-Pyridyl-2-Methane [periplasm] | several | - | - | -
BILR_355tepp: beta-glucuronidase reaction product export BILR 355, periplasmatic | BILR 355 [cytosol] => BILR 355 [periplasm] | several | - | - | -
BILR_355tex: BILR 355 diffusion extracellular to periplasm | BILR 355 [extracellular space] <=> BILR 355 [periplasm] | several | - | - | -
BILR_M10tex: BILR M10 diffusion extracellular to periplasm | BILR M10 [extracellular space] <=> BILR M10 [periplasm] | several | - | - | -
BILR_M10t2pp: Glucuronate transport in via proton symport BILR M10, periplasmatic | BILR M10 [periplasm] + proton [periplasm] => BILR M10 [cytosol] + proton [cytosol] | several | - | - | -
BILR_M12tex: BILR M12 diffusion extracellular to periplasm | BILR M12 [extracellular space] <=> BILR M12 [periplasm] | several | - | - | -
BILR_M12t2pp: Glucuronate transport in via proton symport BILR M12, periplasmatic | BILR M12 [periplasm] + proton [periplasm] => BILR M12 [cytosol] + proton [cytosol] | several | - | - | -
BILR_M14tepp: beta-glucuronidase reaction product export BILR M14, periplasmatic | BILR M14 [cytosol] => BILR M14 [periplasm] | several | - | - | -
BILR_M14tex: BILR M14 diffusion extracellular to periplasm | BILR M14 [extracellular space] <=> BILR M14 [periplasm] | several | - | - | -
BILR_M15tex: BILR M15 diffusion extracellular to periplasm | BILR M15 [extracellular space] <=> BILR M15 [periplasm] | several | - | - | -
BILR_M15t2pp: Glucuronate transport in via proton symport BILR M15, periplasmatic | BILR M15 [periplasm] + proton [periplasm] => BILR M15 [cytosol] + proton [cytosol] | several | - | - | -
BILR_M16tex: BILR M16 diffusion extracellular to periplasm | BILR M16 [extracellular space] <=> BILR M16 [periplasm] | several | - | - | -
BILR_M16t2pp: Glucuronate transport in via proton symport BILR M16, periplasmatic | BILR M16 [periplasm] + proton [periplasm] => BILR M16 [cytosol] + proton [cytosol] | several | - | - | -
BILR_M7tepp: beta-glucuronidase reaction product export BILR M7, periplasmatic | BILR M7 [cytosol] => BILR M7 [periplasm] | several | - | - | -
BILR_M7tex: BILR M7 diffusion extracellular to periplasm | BILR M7 [extracellular space] <=> BILR M7 [periplasm] | several | - | - | -
BSN_GLCtex: Bosentan Glucuronide diffusion extracellular to periplasm | Bosentan Glucuronide [extracellular space] <=> Bosentan Glucuronide [periplasm] | several | - | - | -
BSN_GLCt2pp: Glucuronate transport in via proton symport Bosentan Glucuronide, periplasmatic | Bosentan Glucuronide [periplasm] + proton [periplasm] => Bosentan Glucuronide [cytosol] + proton [cytosol] | several | - | - | -
BSNtepp: beta-glucuronidase reaction product export Bosentan, periplasmatic | Bosentan [cytosol] => Bosentan [periplasm] | several | - | - | -
BSNtex: Bosentan diffusion extracellular to periplasm | Bosentan [extracellular space] <=> Bosentan [periplasm] | several | - | - | -
BTNtex: Biotin diffusion extracellular to periplasm | Biotin [extracellular space] <=> Biotin [periplasm] | several | - | - | -
BTNT5rpp: Biotin uptake via permease (reversible), periplasmatic | Biotin [periplasm] <=> Biotin [cytosol] | several | - | - | -
BUTSO3tex: butanesulfonate diffusion extracellular to periplasm | butanesulfonate [extracellular space] <=> butanesulfonate [periplasm] | several | - | - | -
BUTSO3abcpp: butanesulfonate transport via ABC system, periplasmatic | ATP [cytosol] + butanesulfonate [periplasm] + Water [cytosol] => ADP [cytosol] + butanesulfonate [cytosol] + proton [cytosol] + hydrogenphosphate [cytosol] | several | - | - | -
BUTtex: butyrate diffusion extracellular to periplasm | Butyrate [extracellular space] <=> Butyrate [periplasm] | several | - | - | -
BUTt2rpp: Butyrate Transport via Proton Symport, Reversible, periplasmatic | Butyrate [periplasm] + proton [periplasm] <=> Butyrate [cytosol] + proton [cytosol] | several | - | - | -
BZAMt2rpp: Benzamide transport via proton symport, periplasm | Benzamide [periplasm] + proton [periplasm] <=> Benzamide [cytosol] + proton [cytosol] | several | - | - | -
BZ_GLCtex: Benzoic Acid Glucuronide diffusion extracellular to periplasm | Benzoic Acid Glucuronide [extracellular space] <=> Benzoic Acid Glucuronide [periplasm] | several | - | - | -
BZ_GLCt2pp: Glucuronate transport in via proton symport Benzoic Acid Glucuronide, periplasmatic | Benzoic Acid Glucuronide [periplasm] + proton [periplasm] => Benzoic Acid Glucuronide [cytosol] + proton [cytosol] | several | - | - | -
BZtepp: beta-glucuronidase reaction product export Benzoate, periplasmatic | benzoate [cytosol] => benzoate [periplasm] | several | - | - | -
BZtex: benzoate diffusion extracellular to periplasm | benzoate [extracellular space] <=> benzoate [periplasm] | several | - | - | -
C02528tex: chenodeoxycholate diffusion extracellular to periplasm | chenodeoxycholate [extracellular space] <=> chenodeoxycholate [periplasm] | several | - | - | -
BIACt2pp: Bile acid transport, chenodeoxycholate, periplasmatic | chenodeoxycholate [periplasm] + proton [periplasm] <=> chenodeoxycholate [cytosol] + proton [cytosol] | several | - | - | -
CA2tex: calcium(2+) diffusion extracellular to periplasm | calcium(2+) [extracellular space] <=> calcium(2+) [periplasm] | several | 3.6.3.8 | - | -
CAt4ipp: Calcium transport via proton antiport, irreversible, periplasmatic | calcium(2+) [periplasm] + proton [cytosol] => calcium(2+) [cytosol] + proton [periplasm] | several | - | - | -
CARIBUPGLU_Stex: S-carboxy ibuprofen glucuronide diffusion extracellular to periplasm | S-carboxy ibuprofen glucuronide [extracellular space] <=> S-carboxy ibuprofen glucuronide [periplasm] | several | - | - | -
CARIBUPGLU_St2pp: Glucuronate transport in via proton symport (in),S-carboxy ibuprofen glucuronide, periplasmatic | S-carboxy ibuprofen glucuronide [periplasm] + proton [periplasm] => S-carboxy ibuprofen glucuronide [cytosol] + proton [cytosol] | several | - | - | -
CARIBUP_Stepp: beta-glucuronidase reaction product export,S-carboxy ibuprofen, periplasmatic | S-carboxy ibuprofen [cytosol] => S-carboxy ibuprofen [periplasm] | several | - | - | -
CARIBUP_Stex: S-carboxy ibuprofen diffusion extracellular to periplasm | S-carboxy ibuprofen [extracellular space] <=> S-carboxy ibuprofen [periplasm] | several | - | - | -
CBL1tex: Cob(I)alamin diffusion extracellular to periplasm | Cob(I)alamin [extracellular space] <=> Cob(I)alamin [periplasm] | several | - | - | -
CBL1abcpp: Cob(1)alamin transport via ABC system, periplasmatic | ATP [cytosol] + Cob(I)alamin [periplasm] + Water [cytosol] => ADP [cytosol] + Cob(I)alamin [cytosol] + proton [cytosol] + hydrogenphosphate [cytosol] | several | 3.6.3.33 | - | -
CBl1tepp: Cobalamin secretion, periplasmatic | Cob(I)alamin [cytosol] => Cob(I)alamin [periplasm] | several | - | - | -
CBL2tex: Cob(II)alamin diffusion extracellular to periplasm | Cob(II)alamin [extracellular space] <=> Cob(II)alamin [periplasm] | several | - | - | -
CBL2abcpp: Cob(II)alamin transport via ABC system, periplasmatic | ATP [cytosol] + Cob(II)alamin [periplasm] + Water [cytosol] => ADP [cytosol] + Cob(II)alamin [cytosol] + proton [cytosol] + hydrogenphosphate [cytosol] | several | - | - | -
CBZ_GLCtex: Carbamazepine Glucuronide diffusion extracellular to periplasm | Carbamazepine Glucuronide [extracellular space] <=> Carbamazepine Glucuronide [periplasm] | several | - | - | -
CBZ_GLCt2pp: Glucuronate transport in via proton symport Carbamazepine Glucuronide, periplasmatic | Carbamazepine Glucuronide [periplasm] + proton [periplasm] => Carbamazepine Glucuronide [cytosol] + proton [cytosol] | several | - | - | -
CBZtepp: beta-glucuronidase reaction product export Carbamazepine, periplasmatic | Carbamazepine [cytosol] => Carbamazepine [periplasm] | several | - | - | -
CBZtex: Carbamazepine diffusion extracellular to periplasm | Carbamazepine [extracellular space] <=> Carbamazepine [periplasm] | several | - | - | -
CD2abc1pp: cadmium transport out via ABC system, periplasmatic | ATP [cytosol] + Cadmium [cytosol] + Water [cytosol] => ADP [cytosol] + Cadmium [periplasm] + proton [cytosol] + hydrogenphosphate [cytosol] | several | - | - | -
CD2tex: Cadmium diffusion extracellular to periplasm | Cadmium [extracellular space] <=> Cadmium [periplasm] | several | - | - | -
CD6168_GLCtex: CD6168 Glucuronide diffusion extracellular to periplasm | CD6168 Glucuronide [extracellular space] <=> CD6168 Glucuronide [periplasm] | several | - | - | -
CD6168_GLCt2pp: Glucuronate transport in via proton symport CD6168 Glucuronide, periplasmatic | CD6168 Glucuronide [periplasm] + proton [periplasm] => CD6168 Glucuronide [cytosol] + proton [cytosol] | several | - | - | -
CD6168tepp: beta-glucuronidase reaction product export CD6168, periplasmatic | CD6168 [cytosol] => CD6168 [periplasm] | several | - | - | -
CD6168tex: CD6168 diffusion extracellular to periplasm | CD6168 [extracellular space] <=> CD6168 [periplasm] | several | - | - | -
CGLYtex: L-cysteinylglycine diffusion extracellular to periplasm | L-cysteinylglycine [extracellular space] <=> L-cysteinylglycine [periplasm] | several | - | - | -
CGLYabcpp: L-cysteinylglycine transport via ABC system, periplasmatic | ATP [cytosol] + L-cysteinylglycine [periplasm] + Water [cytosol] => ADP [cytosol] + L-cysteinylglycine [cytosol] + proton [cytosol] + hydrogenphosphate [cytosol] | several | - | - | -
CHLPHNCL_GLCtex: Chloramphenicol 3-Glucuronide diffusion extracellular to periplasm | Chloramphenicol 3-Glucuronide [extracellular space] <=> Chloramphenicol 3-Glucuronide [periplasm] | several | - | - | -
CHLPHNCL_GLCt2pp: Glucuronate transport in via proton symport Chloramphenicol 3-Glucuronide, periplasmatic | Chloramphenicol 3-Glucuronide [periplasm] + proton [periplasm] => Chloramphenicol 3-Glucuronide [cytosol] + proton [cytosol] | several | - | - | -
CHLPHNCLtepp: beta-glucuronidase reaction product export Chloramphenicol, periplasmatic | Chloramphenicol [cytosol] => Chloramphenicol [periplasm] | several | - | - | -
CHLPHNCLtex: Chloramphenicol diffusion extracellular to periplasm | Chloramphenicol [extracellular space] <=> Chloramphenicol [periplasm] | several | - | - | -
CHOLATEtex: Cholate diffusion extracellular to periplasm | Cholate [extracellular space] <=> Cholate [periplasm] | several | - | - | -
BIACt1pp: Bile acid transport, cholate, periplasmatic | Cholate [periplasm] + proton [periplasm] <=> Cholate [cytosol] + proton [cytosol] | several | - | - | -
CHOLtex: Choline diffusion extracellular to periplasm | Choline [extracellular space] <=> Choline [periplasm] | several | - | - | -
CHLt2rpp: choline transport via proton symport, reversible, periplasmatic | Choline [periplasm] + proton [periplasm] <=> Choline [cytosol] + proton [cytosol] | several | - | - | -
CITtex: Citrate diffusion extracellular to periplasm | Citrate [extracellular space] <=> Citrate [periplasm] | several | - | - | -
CITt7pp: Citrate transport via succinate antiport, periplasmatic | Citrate [periplasm] + Succinate [cytosol] <=> Citrate [cytosol] + Succinate [periplasm] | several | - | - | -
SUCCt2_2pp: succinate transport via proton symport (2 H), periplasmatic | 2 proton [periplasm] + Succinate [periplasm] => 2 proton [cytosol] + Succinate [cytosol] | several | - | - | -
SUCCtpp: Succinate transport via diffusion, periplasmatic | Succinate [cytosol] <=> Succinate [periplasm] | several | - | - | -
SUCCt2_3pp: Succintate transport via proton symport (3 H), periplasmatic | 3 proton [periplasm] + Succinate [periplasm] => 3 proton [cytosol] + Succinate [cytosol] | several | - | - | -
SUCCtex: Succinate diffusion extracellular to periplasm | Succinate [extracellular space] <=> Succinate [periplasm] | several | - | - | -
CLCXB_C_GLCtex: Carboxycelecoxib Glucuronide diffusion extracellular to periplasm | Carboxycelecoxib Glucuronide [extracellular space] <=> Carboxycelecoxib Glucuronide [periplasm] | several | - | - | -
CLCXB_C_GLCt2pp: Glucuronate transport in via proton symport Carboxycelecoxib Glucuronide, periplasmatic | Carboxycelecoxib Glucuronide [periplasm] + proton [periplasm] => Carboxycelecoxib Glucuronide [cytosol] + proton [cytosol] | several | - | - | -
CLCXB_Ctepp: beta-glucuronidase reaction product export Carboxycelecoxib, periplasmatic | Carboxycelecoxib [cytosol] => Carboxycelecoxib [periplasm] | several | - | - | -
CLCXB_Ctex: Carboxycelecoxib diffusion extracellular to periplasm | Carboxycelecoxib [extracellular space] <=> Carboxycelecoxib [periplasm] | several | - | - | -
CLCXB_GLCtex: Celecoxib Glucuronide diffusion extracellular to periplasm | Celecoxib Glucuronide [extracellular space] <=> Celecoxib Glucuronide [periplasm] | several | - | - | -
CLCXB_GLCt2pp: Glucuronate transport in via proton symport Celecoxib Glucuronide, periplasmatic | Celecoxib Glucuronide [periplasm] + proton [periplasm] => Celecoxib Glucuronide [cytosol] + proton [cytosol] | several | - | - | -
CLCXBtepp: beta-glucuronidase reaction product export Celecoxib, periplasmatic | Celecoxib [cytosol] => Celecoxib [periplasm] | several | - | - | -
CLCXBtex: Celecoxib diffusion extracellular to periplasm | Celecoxib [extracellular space] <=> Celecoxib [periplasm] | several | - | - | -
CLOBI_Ctepp: beta-glucuronidase reaction product export Clopidogrel Carboxylic Acid, periplasmatic | Clopidogrel Carboxylic Acid [cytosol] => Clopidogrel Carboxylic Acid [periplasm] | several | - | - | -
CLOBI_Ctex: Clopidogrel Carboxylic Acid diffusion extracellular to periplasm | Clopidogrel Carboxylic Acid [extracellular space] <=> Clopidogrel Carboxylic Acid [periplasm] | several | - | - | -
CLOBI_GLCtex: Clopidogrel Acyl-Beta-D-Glucuronide diffusion extracellular to periplasm | Clopidogrel Acyl-Beta-D-Glucuronide [extracellular space] <=> Clopidogrel Acyl-Beta-D-Glucuronide [periplasm] | several | - | - | -
CLOBI_GLCt2pp: Glucuronate transport in via proton symport Clopidogrel Acyl-Beta-D-Glucuronide, periplasmatic | Clopidogrel Acyl-Beta-D-Glucuronide [periplasm] + proton [periplasm] => Clopidogrel Acyl-Beta-D-Glucuronide [cytosol] + proton [cytosol] | several | - | - | -
CLtex: Chloride diffusion extracellular to periplasm | Chloride [extracellular space] <=> Chloride [periplasm] | several | - | - | -
r2137pp: Major Facilitator(MFS) TCDB:2.A.1.14.6, periplasmatic | Chloride [periplasm] <=> Chloride [cytosol] | several | - | - | -
CO2tex: carbon dioxide diffusion extracellular to periplasm | Carbon dioxide [extracellular space] <=> Carbon dioxide [periplasm] | several | - | - | -
CO2tpp: CO2 Transporter via Diffusion, periplasmatic | Carbon dioxide [periplasm] <=> Carbon dioxide [cytosol] | several | - | - | -
COBALT2tex: Co2+ diffusion extracellular to periplasm | Co2+ [extracellular space] <=> Co2+ [periplasm] | several | - | - | -
COBALTt5pp: cobalt transport in/out via permease (no H+), periplasmatic | Co2+ [cytosol] <=> Co2+ [periplasm] | several | - | - | -
CRNtex: L-Carnitine diffusion extracellular to periplasm | L-Carnitine [extracellular space] <=> L-Carnitine [periplasm] | several | - | - | -
CRNt7pp: Carnitine/butyrobetaine antiporter, periplasmatic | L-Carnitine [periplasm] + gamma-butyrobetaine [cytosol] <=> L-Carnitine [cytosol] + gamma-butyrobetaine [periplasm] | several | - | - | -
GBBTNtex: gamma-butyrobetaine diffusion extracellular to periplasm | gamma-butyrobetaine [extracellular space] <=> gamma-butyrobetaine [periplasm] | several | - | - | -
CRVSM1tepp: beta-glucuronidase reaction product export cerivastatin-M1, periplasmatic | cerivastatin-M1 [cytosol] => cerivastatin-M1 [periplasm] | several | - | - | -
CRVSM1tex: cerivastatin-M1 diffusion extracellular to periplasm | cerivastatin-M1 [extracellular space] <=> cerivastatin-M1 [periplasm] | several | - | - | -
CRVSM23tepp: beta-glucuronidase reaction product export cerivastatin-M23, periplasmatic | cerivastatin-M23 [cytosol] => cerivastatin-M23 [periplasm] | several | - | - | -
CRVSM23tex: cerivastatin-M23 diffusion extracellular to periplasm | cerivastatin-M23 [extracellular space] <=> cerivastatin-M23 [periplasm] | several | - | - | -
CSNtex: cytosine diffusion extracellular to periplasm | cytosine [extracellular space] <=> cytosine [periplasm] | several | - | - | -
CSNt2pp: cytosine transport in via proton symport, periplasmatic | cytosine [periplasm] + proton [periplasm] => cytosine [cytosol] + proton [cytosol] | several | - | - | -
CTBTtex: crotonobetaine diffusion extracellular to periplasm | crotonobetaine [extracellular space] <=> crotonobetaine [periplasm] | several | - | - | -
CTBTtpp: Crotonobetaine transport, periplasmatic | crotonobetaine [cytosol] => crotonobetaine [periplasm] | several | - | - | -
CU2tex: Cu2+ diffusion extracellular to periplasm | Cu2+ [extracellular space] <=> Cu2+ [periplasm] | several | - | - | -
Cuabcpp: Copper transport via ABC system, periplasmatic | ATP [cytosol] + Cu2+ [periplasm] + Water [cytosol] => ADP [cytosol] + Cu2+ [cytosol] + proton [cytosol] + hydrogenphosphate [cytosol] | several | - | - | -
Cut1pp: Copper export via ATPase, periplasmatic | ATP [cytosol] + Cu2+ [cytosol] + Water [cytosol] => ADP [cytosol] + Cu2+ [periplasm] + proton [cytosol] + hydrogenphosphate [cytosol] | several | - | - | -
CVM1GLUCtex: cerivastatin-M1-glucuronide diffusion extracellular to periplasm | cerivastatin-M1-glucuronide [extracellular space] <=> cerivastatin-M1-glucuronide [periplasm] | several | - | - | -
CVM1GLUCt2pp: Glucuronate transport in via proton symport cerivastatin-M1-glucuronide, periplasmatic | cerivastatin-M1-glucuronide [periplasm] + proton [periplasm] => cerivastatin-M1-glucuronide [cytosol] + proton [cytosol] | several | - | - | -
CVM23GLUCtex: cerivastatin-M23-glucuronide diffusion extracellular to periplasm | cerivastatin-M23-glucuronide [extracellular space] <=> cerivastatin-M23-glucuronide [periplasm] | several | - | - | -